AGORA 1.03 Collinsella aerofaciens ATCC 25986: Thiamine metabolism
Organism: Collinsella aerofaciens ATCC 25986
6 reactions and 7 genes.

reaction | equation | compartment | EC | gene rule | PMID
4-amino-5-hydroxymethyl-2-methylpyrimidine synthetase | 5-amino-1-(5-phospho-D-ribosyl)imidazole + H2O -> 4-Amino-5-hydroxymethyl-2-methylpyrimidine + glycolaldehyde + 0.5 O2 + phosphate | cytosol | - | 411903.6.peg.220 | -
hydroxymethylpyrimidine kinase (ATP) | 4-Amino-5-hydroxymethyl-2-methylpyrimidine + ATP -> 4-Amino-2-methyl-5-phosphomethylpyrimidine + ADP + H+ | cytosol | 2.7.1.49 | 411903.6.peg.221 | -
phosphomethylpyrimidine kinase | 4-Amino-2-methyl-5-phosphomethylpyrimidine + ATP -> 2-Methyl-4-amino-5-hydroxymethylpyrimidine diphosphate + ADP | cytosol | 2.7.4.7 | 411903.6.peg.221 | -
thiamine-phosphate diphosphorylase | 2-Methyl-4-amino-5-hydroxymethylpyrimidine diphosphate + 4-Methyl-5-(2-phosphoethyl)-thiazole + H+ -> Diphosphate + Thiamin monophosphate | cytosol | 2.5.1.3 | 411903.6.peg.513 | -
hydroxyethylthiazole kinase | 4-Methyl-5-(2-hydroxyethyl)-thiazole + ATP -> 4-Methyl-5-(2-phosphoethyl)-thiazole + ADP + H+ | cytosol | 2.7.1.50 | 411903.6.peg.511 | -
thiazole phosphate synthesis | ATP + L-cysteine + 1-deoxy-D-xylulose 5-phosphate + L-tyrosine -> 4-Hydroxy-benzyl alcohol + 4-Methyl-5-(2-phosphoethyl)-thiazole + L-alanine + AMP + CO2 + H2O + H+ + Diphosphate | cytosol | - | (411903.6.peg.1846 and 411903.6.peg.1847) or 411903.6.peg.185 | -